Cysteine and methionine metabolism in Veillonella atypica
Subsystem of 39777.9 (emmamglass/Bacterial_Pathogens_GENRE_Database), a genome-scale metabolic model of Veillonella atypica. It holds 30 reactions and 36 genes.
The model file names no subsystems; reactions are grouped by the subsystem or pathway that their identifiers have in BiGG, VMH, KEGG or MetaCyc, so a group may be only a fragment of its pathway.
The model names genes by KEGG entries, such as vat:B7L28_07760. These are probably homologs, not this organism's own genes.

reaction | equation | compartment | EC | gene rule | PMID
L-Serine hydro-lyase (deaminating) | L-Serine <-> Dehydroalanine + H2O | cytosol | 4.3.1.17 | vat:B7L28_07760 or vat:B7L28_07765 | -
Homoserine O-Succinyltransferase | L-Homoserine + Succinyl-CoA -> CoA + O-Succinyl-L-homoserine | cytosol | 2.3.1.46 | vat:B7L28_01505 | -
METBALT-RXN | O-Succinyl-L-homoserine + H2O -> NH3 + Succinate + 2-Oxobutyrate + H+ | cytosol | 2.5.1.48, 4.3.1.- | vat:B7L28_01495 | -
O-Succinylhomoserine (Thiol)-Lyase | L-Cysteine + O-Succinyl-L-homoserine -> (2R)-2-azaniumyl-4-{[(2R)-2-azaniumyl-2-carboxylatoethyl]sulfanyl}butanoate + Succinate + H+ | cytosol | 2.5.1.48, 4.2.99.9 | vat:B7L28_01495 | -
Beta-cystathionase | H2O + (2R)-2-azaniumyl-4-{[(2R)-2-azaniumyl-2-carboxylatoethyl]sulfanyl}butanoate -> NH3 + Pyruvate + Homocysteine | cytosol | 4.4.1.8 | vat:B7L28_01500 or vat:B7L28_08860 | -
3-Mercaptopyruvate:cyanide sulfurtransferase | Mercaptopyruvate + Sulfite <-> Pyruvate + H2S2O3 | cytosol | 2.8.1.2 | vat:B7L28_07940 or ipo:Ilyop_2771 | -
L-Cystine L-Cysteine-Lyase (Deaminating) | L-Cystine + H2O <-> Thiocysteine + NH3 + Pyruvate | cytosol | 4.4.1.1, 4.4.1.8 | vat:B7L28_01500 or idt:C5610_00770 or vat:B7L28_08860 | -
5-Methyltetrahydropteroyltriglutamate---Homocysteine S-Methyltransferase | 5-Methyltetrahydropteroyltri-L-glutamate + Homocysteine -> Tetrahydropteroyltri-L-glutamate + L-Methionine | cytosol | 2.1.1.14 | vat:B7L28_03000 | -
Methionine Adenosyltransferase | L-Methionine + H2O + ATP -> Phosphate + PPi + S-Adenosyl-L-methionine + H+ | cytosol | 2.5.1.6 | vat:B7L28_04095 | -
DNA (cytosine-5-)-methyltransferase | DNA cytosine + S-Adenosyl-L-methionine <-> DNA 5-methylcytosine + S-Adenosyl-homocysteine + H+ | cytosol | 2.1.1.37 | ank:AnaeK_3948 or echg:FY206_05140 or dsw:QR90_05065 or bgx:ESN35_06080 | -
ADENOSYLHOMOCYSTEINASE-RXN | H2O + S-Adenosyl-homocysteine <-> Homocysteine + Adenosine | cytosol | 3.3.1.1 | vat:B7L28_04575 | -
S-Adenosyl-L-methionine:L-homocysteine S-methyltransferase | S-Adenosyl-L-methionine + Homocysteine -> S-Adenosyl-homocysteine + L-Methionine + H+ | cytosol | 2.1.1.10 | vat:B7L28_01895 | -
2-keto-4-methylthiobutyrate transamination | 4-methylthio 2-oxobutyrate + L-Glutamate <-> 2-Oxoglutarate + L-Methionine | cytosol | 2.6.1.5, 2.6.1.57 | mdv:C5Q96_00430 or vat:B7L28_05455 | -
L-Cysteate:2-oxoglutarate aminotransferase | L-Cysteate + 2-Oxoglutarate <-> 3-Sulfopyruvate + L-Glutamate | cytosol | 2.6.1.1 | vat:B7L28_00630 | -
3-Sulfino-L-Alanine:2-Oxoglutarate Aminotransferase | 3-Sulfinoalanine + 2-Oxoglutarate <-> 3-Sulfinopyruvate + L-Glutamate | cytosol | 2.6.1.1 | vat:B7L28_00630 | -
CGT | L-Glutamate + Mercaptopyruvate <-> 2-Oxoglutarate + L-Cysteine | cytosol | 2.6.1.1, 2.6.1.3 | vat:B7L28_00630 | -
O-Acetyl-L-Homoserine Succinate-Lyase (Adding Cysteine) | O-Acetyl-L-homoserine + L-Cysteine -> Acetate + H+ + Cystathionine | cytosol | 2.5.1.48 | vat:B7L28_01495 | -
L-Cysteine Hydrogen-Sulfide-Lyase (Deaminating; Pyruvate-Forming) | H2O + L-Cysteine -> NH3 + Pyruvate + H+ + H2S | cytosol | 4.1.99.1, 4.4.1.1, 4.4.1.28 | vat:B7L28_01500 or idt:C5610_00770 or mvu:Metvu_0638 or vat:B7L28_08860 | -
Cysteine Synthase | H2S + O-Acetyl-L-serine -> Acetate + L-Cysteine | cytosol | 2.5.1.47, 2.5.1.65 | vat:B7L28_08155 | -
O-Acetyl-L-Homoserine:Hydrogen Sulfide S-(3-Amino-3-Carboxypropyl)Transferase | H2S + O-Acetyl-L-homoserine -> Acetate + Homocysteine | cytosol | 2.5.1.49, 4.2.99.10 | bko:CKF48_03020 or vat:B7L28_01510 | -
5-Methyltetrahydrofolate:L-homocysteine S-methyltransferase | Homocysteine + 5-Methyltetrahydrofolate <-> L-Methionine + Tetrahydrofolate | cytosol | 2.1.1.13 | vat:B7L28_09390 or eel:EUBELI_01383 or daa:AKL17_2636 | -
(R)-2-hydroxyacid:NAD+ oxidoreductase | (2R)-3-Sulfolactate + NAD <-> NADH + H+ + 3-Sulfopyruvate | cytosol | 1.1.1.272, 1.1.1.337 | rum:CK1_23260 | -
Adenosylmethionine Decarboxylase | S-Adenosyl-L-methionine + H+ -> S-Adenosylmethioninamine + CO2 | cytosol | 4.1.1.50 | vat:B7L28_02315 or vat:B7L28_05010 | -
Putrescine Aminopropyltransferase | Putrescine + S-Adenosylmethioninamine <-> Spermidine + H+ + 5-Methylthioadenosine | cytosol | 2.5.1.16 | vat:B7L28_06915 | -
S-Adenosylmethioninamine:Spermidine 3-Aminopropyltransferase | Spermine + H+ + 5-Methylthioadenosine <-> Spermidine + S-Adenosylmethioninamine | cytosol | 2.5.1.16, 2.5.1.22 | vat:B7L28_06915 | -
Acetyl-CoA:L-homoserine O-acetyltransferase | Acetyl-CoA + L-Homoserine -> CoA + O-Acetyl-L-homoserine | cytosol | 2.3.1.31 | vat:B7L28_01505 | -
Serine Acetyltransferase | Acetyl-CoA + L-Serine <-> CoA + O-Acetyl-L-serine | cytosol | 2.3.1.30 | vat:B7L28_01355 or play:DNR44_003160 | -
S-Methyl-5'-Thioadenosine:Phosphate S-Methyl-5-Thio-Alpha-D-Ribosyl-Transferase | methylthioribose-1-phosphate + Adenine -> 5-Methylthioadenosine + Phosphate | cytosol | 2.4.2.28 | vat:B7L28_04585 | -
5-Methylthio-5-deoxy-D-ribose-1-phosphate ketol-isomerase | methylthioribose-1-phosphate <-> methylthioribulose-1-phosphate | cytosol | 5.3.1.23 | vat:B7L28_04580 | -
3-Mercaptolactate:NAD+ oxidoreductase | 3-Mercaptolactate + NAD <-> NADH + H+ + Mercaptopyruvate | cytosol | 1.1.1.27 | vat:B7L28_02575 | -

Genes: vat:B7L28_01495, vat:B7L28_04095, vat:B7L28_08155, ank:AnaeK_3948, echg:FY206_05140, dsw:QR90_05065, bgx:ESN35_06080, vat:B7L28_03000, bko:CKF48_03020, vat:B7L28_01510, vat:B7L28_07760, vat:B7L28_07765, vat:B7L28_01895, mdv:C5Q96_00430, vat:B7L28_05455, vat:B7L28_01505, vat:B7L28_01355, play:DNR44_003160, vat:B7L28_02315, vat:B7L28_05010, vat:B7L28_04585, vat:B7L28_07940, ipo:Ilyop_2771, vat:B7L28_09390, eel:EUBELI_01383, daa:AKL17_2636, vat:B7L28_06915, vat:B7L28_04575, vat:B7L28_00630, vat:B7L28_01500, idt:C5610_00770, mvu:Metvu_0638, vat:B7L28_08860, vat:B7L28_04580, vat:B7L28_02575, rum:CK1_23260